A KEGG organism pathway
Organism: Escherichia coli O104:H4 2009EL-2050 (EAEC) (Prokaryotes > Bacteria > Enterobacteria > Escherichia)
Projected from a reference pathway through KEGG orthologs, so not all of it need apply to this organism.

Reaction sequence 1:
Step 1: Phenylacetic acid => Phenylacetyl-CoA. ATP + Phenylacetic acid + CoA <=> AMP + Diphosphate + Phenylacetyl-CoA (R02539, EC 6.2.1.30). Catalysed by phenylacetate-CoA ligase: O3M_13455.
Step 2: Phenylacetyl-CoA => 2-(1,2-Epoxy-1,2-dihydrophenyl)acetyl-CoA. Phenylacetyl-CoA + Oxygen + NADPH + H+ <=> 2-(1,2-Epoxy-1,2-dihydrophenyl)acetyl-CoA + H2O + NADP+ (R09838, EC 1.14.13.149). Catalysed by ring-1,2-phenylacetyl-CoA epoxidase subunit PaaA: paaA (O3M_13505); ring-1,2-phenylacetyl-CoA epoxidase subunit PaaB: paaB (O3M_13500); ring-1,2-phenylacetyl-CoA epoxidase subunit PaaC: O3M_13495; ring-1,2-phenylacetyl-CoA epoxidase subunit PaaD: O3M_13490; ring-1,2-phenylacetyl-CoA epoxidase subunit PaaE: O3M_13485.
Step 3: 2-(1,2-Epoxy-1,2-dihydrophenyl)acetyl-CoA <=> 2-Oxepin-2(3H)-ylideneacetyl-CoA (R09837, EC 5.3.3.18). Catalysed by 2-(1,2-epoxy-1,2-dihydrophenyl)acetyl-CoA isomerase: O3M_13475.
Step 4: 2-Oxepin-2(3H)-ylideneacetyl-CoA => 3-Oxo-5,6-dehydrosuberyl-CoA semialdehyde. 2-Oxepin-2(3H)-ylideneacetyl-CoA + H2O <=> 3-Oxo-5,6-dehydrosuberyl-CoA semialdehyde (R09836, EC 3.3.2.12). Catalysed by oxepin-CoA hydrolase / 3-oxo-5,6-dehydrosuberyl-CoA semialdehyde dehydrogenase: O3M_13510.
Step 5: 3-Oxo-5,6-dehydrosuberyl-CoA semialdehyde => 3-Oxo-5,6-dehydrosuberyl-CoA. 3-Oxo-5,6-dehydrosuberyl-CoA semialdehyde + NADP+ + H2O <=> 3-Oxo-5,6-dehydrosuberyl-CoA + NADPH + H+ (R09820, EC 1.2.1.91). Catalysed by oxepin-CoA hydrolase / 3-oxo-5,6-dehydrosuberyl-CoA semialdehyde dehydrogenase: O3M_13510.
Step 6: 3-Oxo-5,6-dehydrosuberyl-CoA => 5-Carboxy-2-pentenoyl-CoA. 3-Oxo-5,6-dehydrosuberyl-CoA + CoA <=> 5-Carboxy-2-pentenoyl-CoA + Acetyl-CoA (R09839, EC 2.3.1.223). Catalysed by 3-oxo-5,6-didehydrosuberyl-CoA/3-oxoadipyl-CoA thiolase: O3M_13460; 2-(1,2-epoxy-1,2-dihydrophenyl)acetyl-CoA isomerase: O3M_13475.
Step 7: 5-Carboxy-2-pentenoyl-CoA => (3S)-3-Hydroxyadipyl-CoA. 5-Carboxy-2-pentenoyl-CoA + H2O <=> (3S)-3-Hydroxyadipyl-CoA (R06942, EC 4.2.1.17). Catalysed by enoyl-CoA hydratase: O3M_13480.
Step 8: (3S)-3-Hydroxyadipyl-CoA => 3-Oxoadipyl-CoA. (3S)-3-Hydroxyadipyl-CoA + NAD+ <=> 3-Oxoadipyl-CoA + NADH + H+ (R06941, EC 1.1.1.157). Catalysed by 3-hydroxybutyryl-CoA dehydrogenase: O3M_13470.
Step 9: 3-Oxoadipyl-CoA => Succinyl-CoA. Succinyl-CoA + Acetyl-CoA <=> CoA + 3-Oxoadipyl-CoA (R00829, EC 2.3.1.174). Catalysed by 3-oxo-5,6-didehydrosuberyl-CoA/3-oxoadipyl-CoA thiolase: O3M_13460.

Reaction sequence 2 (genes listed for only part of it):
Step 1: trans-Cinnamate => cis-3-(3-Carboxyethenyl)-3,5-cyclohexadiene-1,2-diol. trans-Cinnamate + Oxygen + NADH + H+ <=> cis-3-(3-Carboxyethenyl)-3,5-cyclohexadiene-1,2-diol + NAD+ (R06783, EC 1.14.12.19). Catalysed by 3-phenylpropionate/trans-cinnamate dioxygenase ferredoxin reductase component: O3M_06750; 3-phenylpropionate/trans-cinnamate dioxygenase subunit alpha: O3M_06770; 3-phenylpropionate/trans-cinnamate dioxygenase subunit beta: O3M_06765; 3-phenylpropionate/trans-cinnamate dioxygenase ferredoxin component: O3M_06760.
Step 2: cis-3-(3-Carboxyethenyl)-3,5-cyclohexadiene-1,2-diol => trans-2,3-Dihydroxycinnamate. cis-3-(3-Carboxyethenyl)-3,5-cyclohexadiene-1,2-diol + NAD+ <=> trans-2,3-Dihydroxycinnamate + NADH + H+ (R06785, EC 1.3.1.87). Catalysed by 2,3-dihydroxy-2,3-dihydrophenylpropionate dehydrogenase: O3M_06755.
Step 3: From the substrate of step 1: trans-Cinnamate => trans-3-Hydroxycinnamate. Reaction R06781. No gene is listed for this step.
Step 4: trans-3-Hydroxycinnamate => trans-2,3-Dihydroxycinnamate. trans-3-Hydroxycinnamate + Oxygen + NADH + H+ <=> trans-2,3-Dihydroxycinnamate + H2O + NAD+ (R06787, EC 1.14.13.127). Catalysed by 3-(3-hydroxy-phenyl)propionate hydroxylase: mhpA (O3M_19725).
Step 5: trans-2,3-Dihydroxycinnamate => 2-Hydroxy-6-ketononatrienedioate. trans-2,3-Dihydroxycinnamate + Oxygen <=> 2-Hydroxy-6-ketononatrienedioate (R06788, EC 1.13.11.16). Catalysed by 2,3-dihydroxyphenylpropionate 1,2-dioxygenase: mhpB (O3M_19720).
Step 6: 2-Hydroxy-6-ketononatrienedioate => 2-Hydroxy-2,4-pentadienoate. 2-Hydroxy-6-ketononatrienedioate + H2O <=> 2-Hydroxy-2,4-pentadienoate + Fumarate (R06789, EC 3.7.1.14). Catalysed by 2-hydroxy-6-oxonona-2,4-dienedioate hydrolase: O3M_19715.
Step 7: 2-Hydroxy-2,4-pentadienoate => 4-Hydroxy-2-oxopentanoate. 2-Hydroxy-2,4-pentadienoate + H2O <=> 4-Hydroxy-2-oxopentanoate (R02601, EC 4.2.1.80). Catalysed by 2-keto-4-pentenoate hydratase: mhpD (O3M_19710).
Step 8: 4-Hydroxy-2-oxopentanoate => Acetaldehyde. Acetaldehyde + Pyruvate <=> 4-Hydroxy-2-oxopentanoate (R00750, EC 4.1.3.39). Catalysed by 4-hydroxy 2-oxovalerate aldolase: O3M_19700.
Step 9: Acetaldehyde <=> Acetyl-CoA. Acetaldehyde + CoA + NAD+ <=> Acetyl-CoA + NADH + H+ (R00228, EC 1.2.1.10). Catalysed by acetaldehyde dehydrogenase: O3M_19705.

Further reactions:
* 3-(2,3-Dihydroxyphenyl)propanoate => 2-Hydroxy-6-oxonona-2,4-diene-1,9-dioate. 3-(2,3-Dihydroxyphenyl)propanoate + Oxygen <=> 2-Hydroxy-6-oxonona-2,4-diene-1,9-dioate (R04376, EC 1.13.11.16). Catalysed by 2,3-dihydroxyphenylpropionate 1,2-dioxygenase: mhpB.
* 2-Hydroxy-6-oxonona-2,4-diene-1,9-dioate => Succinate + 2-Hydroxy-2,4-pentadienoate. 2-Hydroxy-2,4-pentadienoate + Succinate <=> 2-Hydroxy-6-oxonona-2,4-diene-1,9-dioate + H2O (R02603, EC 3.7.1.14). Catalysed by 2-hydroxy-6-oxonona-2,4-dienedioate hydrolase: O3M_19715.
* 3-(3-Hydroxyphenyl)propanoic acid => 3-(2,3-Dihydroxyphenyl)propanoate. 3-(3-Hydroxyphenyl)propanoic acid + Oxygen + NADH + H+ <=> 3-(2,3-Dihydroxyphenyl)propanoate + H2O + NAD+ (R06786, EC 1.14.13.127). Catalysed by 3-(3-hydroxy-phenyl)propionate hydroxylase: mhpA.
* Phenylpropanoate => cis-3-(Carboxy-ethyl)-3,5-cyclo-hexadiene-1,2-diol. Phenylpropanoate + Oxygen + NADH + H+ <=> cis-3-(Carboxy-ethyl)-3,5-cyclo-hexadiene-1,2-diol + NAD+ (R06782, EC 1.14.12.19). Catalysed by 3-phenylpropionate/trans-cinnamate dioxygenase ferredoxin reductase component: O3M_06750; 3-phenylpropionate/trans-cinnamate dioxygenase subunit alpha: O3M_06770; 3-phenylpropionate/trans-cinnamate dioxygenase subunit beta: O3M_06765; 3-phenylpropionate/trans-cinnamate dioxygenase ferredoxin component: O3M_06760.
* cis-3-(Carboxy-ethyl)-3,5-cyclo-hexadiene-1,2-diol => 3-(2,3-Dihydroxyphenyl)propanoate. cis-3-(Carboxy-ethyl)-3,5-cyclo-hexadiene-1,2-diol + NAD+ <=> 3-(2,3-Dihydroxyphenyl)propanoate + NADH + H+ (R06784, EC 1.3.1.87). Catalysed by 2,3-dihydroxy-2,3-dihydrophenylpropionate dehydrogenase: O3M_06755.
* Phenylacetyl-CoA => Phenylacetic acid. Phenylacetyl-CoA + H2O <=> Phenylacetic acid + CoA (R09840, EC 3.1.2.-). Catalysed by acyl-CoA thioesterase: O3M_13465.
* Phenyllactate <=> Phenylpyruvate. Phenyllactate + NAD+ <=> Phenylpyruvate + NADH + H+ (R01370, EC 1.1.1.237). Catalysed by hydroxycarboxylate dehydrogenase B: O3M_17315.
* Phenylpyruvate <=> L-Phenylalanine. L-Phenylalanine + 2-Oxoglutarate <=> Phenylpyruvate + L-Glutamate (R00694, EC 2.6.1.1, 2.6.1.57, 2.6.1.9). Catalysed by aspartate aminotransferase: O3M_16680; histidinol-phosphate aminotransferase: O3M_09275; aromatic-amino-acid transaminase: O3M_23505.
* D-Phenylalanine => Phenylpyruvate. D-Phenylalanine + H2O + Quinone <=> Phenylpyruvate + Ammonia + Hydroquinone (R01374, EC 1.4.5.1). Catalysed by D-amino-acid dehydrogenase: O3M_14690.
* Phenylacetaldehyde <=> Phenylacetic acid. Phenylacetaldehyde + NAD+ + H2O <=> Phenylacetic acid + NADH + H+ (R02536, EC 1.2.1.39). Catalysed by phenylacetaldehyde dehydrogenase: O3M_13520.
* L-Phenylalanine => N-Acetyl-L-phenylalanine. Acetyl-CoA + L-Phenylalanine <=> CoA + N-Acetyl-L-phenylalanine (R00693, EC 2.3.1.53). Catalysed by L-phenylalanine/L-methionine N-acetyltransferase: O3M_01895.
* L-Phenylalanine => 2-Phenylacetamide. L-Phenylalanine + Oxygen <=> 2-Phenylacetamide + CO2 (R00698, EC 1.11.1.21). Catalysed by catalase-peroxidase: O3M_24040.
* Phenethylamine <=> Phenylacetaldehyde. Phenethylamine + Oxygen + H2O <=> Phenylacetaldehyde + Ammonia + Hydrogen peroxide (R02613, EC 1.4.3.21). Catalysed by primary-amine oxidase: tynA (O3M_13515).
* Phenyllactate <=> Phenylpyruvate. Phenyllactate + NADP+ <=> Phenylpyruvate + NADPH + H+ (R01371, EC 1.1.1.237). Catalysed by hydroxycarboxylate dehydrogenase B: O3M_17315.

The pathway described above: Phenylalanine metabolism - Escherichia coli O104:H4 2009EL-2050 (EAEC)
KEGG pathway esm00360
Class: Metabolism > Amino acid metabolism

Modules complete in this genome:
* Trans-cinnamate degradation, trans-cinnamate => acetyl-CoA (M00545)
* Phenylacetate degradation, phenylaxetate => acetyl-CoA/succinyl-CoA (M00878)
